mycolate biosynthesis in Bifidobacterium longum NCC2705
Subsystem of Generated by homology with MetaCyc database (JunGeng/Microbiota-D3), a genome-scale metabolic model of Bifidobacterium longum NCC2705. It holds 17 reactions and 1 gene.

- malonyl-CoA + H+ + Stearoyl-[acyl-carrier protein] -> 3-oxo-arachidoyl-ACPs + CO2 + CoA in the system. 3-oxo-arachidoyl-[acp] synthase (EC 2.3.1.41), encoded by NP_696693.1.
- 3-oxo-arachidoyl-ACPs + NADPH + H+ -> NADP+ + (3R-hydroxyeicosanoylpantetheine)-L-serine(1-) residue in the system. 3-oxo-arachidoyl-[acp] reductase (EC 1.1.1.100), encoded by NP_696693.1.
- (3R-hydroxyeicosanoylpantetheine)-L-serine(1-) residue -> H2O + a (2E)-icos-2-enoyl-[acp] in the system. 3-hydroxyarchidoyl-[acp] dehydrase (EC 4.2.1.59), encoded by NP_696693.1.
- NADH + H+ + a (2E)-icos-2-enoyl-[acp] -> Arachidoyl-ACPs + NAD+ in the system. trans-eicos-2-enoyl-[acyl-carrier protein] reductase (EC 1.3.1.9), encoded by NP_696693.1.
- Arachidoyl-ACPs + malonyl-CoA + H+ -> 3-oxo-behenoyl-ACPs + CO2 + CoA in the system. 3-oxo-behenoyl-[acp] synthase (EC 2.3.1.41), encoded by NP_696693.1.
- 3-oxo-behenoyl-ACPs + NADPH + H+ -> NADP+ + R-3-hydroxybehenoyl-ACPs in the system. 3-oxo-behenoyl-[acp] reductase (EC 1.1.1.100), encoded by NP_696693.1.
- R-3-hydroxybehenoyl-ACPs -> H2O + a (2E)-docos-2-enoyl-[acp] in the system. (R)-3-hydroxybehenoyl-[acp] dehydratase;3-hydroxybehenoyl-[acyl-carrier protein] dehydratase (EC 4.2.1.59), encoded by NP_696693.1.
- NADH + H+ + a (2E)-docos-2-enoyl-[acp] -> Behenoyl-ACPs + NAD+ in the system. trans-docos-2-enoyl-[acyl-carrier protein] reductase (EC 1.3.1.9), encoded by NP_696693.1.
- Behenoyl-ACPs + malonyl-CoA + H+ -> 3-oxo-lignoceroyl-ACPs + CO2 + CoA in the system. 3-oxo-lignoceroyl-[acp] synthase (EC 2.3.1.41), encoded by NP_696693.1.
- 3-oxo-lignoceroyl-ACPs + NADPH + H+ -> NADP+ + R-3-hydroxylignoceroyl-ACPs in the system. 3-oxo-lignoceroyl-[acp] reductase (EC 1.1.1.100), encoded by NP_696693.1.
- R-3-hydroxylignoceroyl-ACPs -> H2O + a trans-tetracos-2-enoyl-[acp] in the system. 3-hydroxylignoceroyl-[acyl-carrier protein] dehydratase (EC 4.2.1.59), encoded by NP_696693.1.
- NADH + H+ + a trans-tetracos-2-enoyl-[acp] -> Lignoceroyl-ACPs + NAD+ in the system. trans-tetracos-2-enoyl-[acp] reductase (EC 1.3.1.9), encoded by NP_696693.1.
- Lignoceroyl-ACPs + malonyl-CoA + H+ -> 3-oxo-cerotoyl-ACPs + CO2 + CoA in the system. 3-oxo-cerotoyl-[acp] synthase (EC 2.3.1.41), encoded by NP_696693.1.
- 3-oxo-cerotoyl-ACPs + NADPH + H+ -> NADP+ + R-3-hydroxycerotoyl-ACPs in the system. 3-oxocerotoyl-[acp] reductase (EC 1.1.1.100), encoded by NP_696693.1.
- R-3-hydroxycerotoyl-ACPs -> Trans-D2-hexacos-2-enoyl-ACPs + H2O in the system. (R)-3-hydroxycerotyl-[acp] dehydratase (EC 4.2.1.59), encoded by NP_696693.1.
- NADH + H+ + Trans-D2-hexacos-2-enoyl-ACPs -> Cerotoyl-ACPs + NAD+ in the system. a trans-hexacos-2-enoyl-[acp] reductase (EC 1.3.1.9), encoded by NP_696693.1.
- CoA + Cerotoyl-ACPs -> Acyl carrier protein + cerotoyl-CoA in the system. cerotoyl-[acp] Synthase, encoded by NP_696693.1.